Leptolyngbya_sp.O-77 (paromita98/RECONSTRUCTION-OF-GENOME-SCALE-METABOLIC-MODEL): mycobacterial sulfolipid biosynthesis
Organism: an organism or community that the file does not name
6 reactions and 2 genes.

1. Dodecanoyl-[acyl-carrier-protein] hydrolase, EC 3.1.2.21
   H2O + Dodecanoyl-ACP -> H+ + ACP + ddca  (cytosol)
   Genes: NZ_AP017367_1_1132494_1134830 or NZ_AP017367_1_3479093_3476793

2. fatty-acyl-ACP hydrolase, EC 3.1.2.14
   H2O + Decanoyl-ACP -> H+ + ACP + Decanoate  (cytosol)

3. fatty-acyl-ACP hydrolase, EC 3.1.2.14
   H2O + Myristoyl-ACP -> H+ + ACP + Myristic acid  (cytosol)

4. fatty-acyl-ACP hydrolase, EC 3.1.2.14
   H2O + Octanoyl-ACP -> H+ + ACP + octanoate  (cytosol)

5. fatty-acyl-ACP hydrolase, EC 3.1.2.14
   H2O + Octadecanoyl-ACP -> H+ + ACP + ocdca  (cytosol)

6. RXN-9548, EC 3.1.2.14
   H2O + Stearoyl-[acyl-carrier protein] -> H+ + ACP + ocdca  (cytosol)